One subsystem of AGORA2 Staphylococcus aureus subsp aureus VRS10, a genome-scale metabolic model of Staphylococcus aureus subsp aureus VRS10, version 2.01: 24 reactions and 26 genes.

1. 5-deoxyadenosine nuclosidase
   5-Deoxyadenosine + H2O => 5-deoxyribose + Adenine  (cytosol)

2. acetylornithine transaminase, EC 2.6.1.11
   N(2)-acetyl-L-ornithine + 2-Oxoglutarate <=> 2-acetamido-5-oxopentanoate + L-glutamate  (cytosol)
   Genes: 1116223.3.174_7.peg

3. ornithine transacetylase, EC 2.3.1.35
   N(2)-acetyl-L-ornithine + L-glutamate <=> N-acetyl-L-glutamate(2-) + Ornithine  (cytosol)
   Genes: 1116223.3.1984_17.peg

4. acetylglutamate kinase, EC 2.7.2.8
   N-acetyl-L-glutamate(2-) + ATP => N-acetyl-L-gamma-glutamyl phosphate(3-) + ADP  (cytosol)
   Genes: 1116223.3.172_19_1.peg or 1116223.3.173_19_1.peg

5. ornithine transaminase, EC 2.6.1.13
   2-Oxoglutarate + Ornithine => L-Glutamate 5-semialdehyde + L-glutamate  (cytosol)
   Genes: MQS_RS06375

6. Adenosylmethionine Decarboxylase, EC 4.1.1.50
   S-Adenosyl-L-methionine + H+ => S-Adenosylmethioninamine + CO2  (cytosol)

7. allophanate hydrolase, EC 3.5.1.54
   Allophanate + H2O + 3 H+ => 2 CO2 + 2 Ammonium  (cytosol)
   Genes: (MQS_RS13335 or MQS_RS08930) and (MQS_RS08935 or MQS_RS13330)

8. amidase, EC 3.5.1.4
   4-Guanidinobutanamide + H2O => 4-Guanidinobutanoate + Ammonium  (cytosol)
   Genes: MQS_RS15600

9. amidase, EC 3.5.1.4
   H2O + 2-Phenylacetamide => Ammonium + phenylacetate  (cytosol)
   Genes: MQS_RS15600

10. amidase, EC 3.5.1.4
   Acetamide + H2O => Acetate + Ammonium  (cytosol)
   Genes: MQS_RS15600

11. amidase, EC 3.5.1.4
   Acrylamide + H2O => acrylate + Ammonium  (cytosol)
   Genes: MQS_RS15600

12. Arginine deiminase, EC 3.5.3.6
   L-arginine + H2O => L-citrulline + Ammonium  (cytosol)
   Genes: MQS_RS18645

13. arginine decarboxylase, EC 4.1.1.19
   L-arginine + H+ => agmatinium(2+) + CO2  (cytosol)
   Genes: MQS_RS07705

14. agmatinase, EC 3.5.3.11
   agmatinium(2+) + H2O => Putrescine + Urea  (cytosol)

15. urease, EC 3.5.1.5
   H2O + 2 H+ + Urea => CO2 + 2 Ammonium  (cytosol)
   Genes: (MQS_RS16845 and MQS_RS16850 and MQS_RS16855) or (MQS_RS16865 and MQS_RS16860 and MQS_RS16875 and MQS_RS16870)

16. Carbamate kinase, EC 2.7.2.2
   ATP + CO2 + Ammonium <=> ADP + Carbamoyl phosphate + 2 H+  (cytosol)
   Genes: MQS_RS10835 or MQS_RS18630

17. L-Erythro-4-Hydroxyglutamate:2-Oxoglutarate Aminotransferase, EC 2.6.1.1
   2-Oxoglutarate + erythro-4-hydroxy-L-glutamate(1-) => 4-hydroxy-2-oxoglutarate(2-) + L-glutamate  (cytosol)
   Genes: MQS_RS15200

18. methylthioadenosine nucleosidase, EC 3.2.2.16
   5-Methylthioadenosine + H2O => 5-Methylthio-D-ribose + Adenine  (cytosol)
   Genes: MQS_RS13285 and MQS_RS13285

19. Nitric Oxide Synthase (Intermediate Forming), EC 1.14.13.39
   L-arginine + H+ + NADPH + O2 => H2O + NADP+ + N-(omega)-Hydroxyarginine  (cytosol)
   Genes: MQS_RS15095

20. N-(omega)-Hydroxyarginine,NADPH:oxygen oxidoreductase (nitric-oxide-forming), EC 1.14.13.165
   NADPH + 2 N-(omega)-Hydroxyarginine + 2 O2 => 2 L-citrulline + 2 H2O + H+ + NADP+ + 2 Nitric oxide  (cytosol)
   Genes: MQS_RS15095

21. L-ProlineNADP+ 5-oxidoreductase, EC 1.5.1.2
   NADP+ + L-proline <=> 1-Pyrroline-5-carboxylate + 2 H+ + NADPH  (cytosol)
   Genes: MQS_RS12820

22. L-ProlineNAD+ 5-Oxidoreductase, EC 1.5.1.2, 1.5.99.8
   NAD+ + L-proline => 1-Pyrroline-5-carboxylate + 2 H+ + NADH  (cytosol)
   Genes: MQS_RS12820

23. Proline Dehydrogenase, EC 1.5.-.-, 1.5.99.8
   FAD + L-proline => 1-Pyrroline-5-carboxylate + FADH2 + H+  (cytosol)
   Genes: MQS_RS14060

24. Proline dehydrogenase (trans-4-Hydroxy-L-proline), EC 1.5.99.8
   trans-4-hydroxy-L-proline + FAD <=> L-1-Pyrroline-3-hydroxy-5-carboxylate + FADH2 + H+  (cytosol)
   Genes: MQS_RS14060

Subsystem: Arginine and proline metabolism